One subsystem of Peptoniphilus_6 (cgj-tang/MAMBO_MCMC_run), a genome-scale metabolic model of an organism or community that the file does not name: 3 reactions and 3 genes.
The model file names no subsystems; reactions are grouped by the subsystem or pathway that their identifiers have in BiGG, VMH, KEGG or MetaCyc, so a group may be only a fragment of its pathway.

1. (S)-2-Methyl-3-oxopropanoyl-CoA carboxy-lyase, EC 4.1.1.41, 4.1.1.94, 7.2.4.3
   H+ + D-methylmalonyl-CoA → CO2 + Propionyl-CoA  (cytosol_0)
   Genes: kb|g.3379.peg.397

2. acetyl-CoA:phosphate acetyltransferase, EC 2.3.1.-, 2.3.1.222, 2.3.1.8
   Phosphate + H+ + Propionyl-CoA ⇌ CoA + Propionyl phosphate  (cytosol_0)
   Genes: kb|g.3379.peg.304

3. ATP:acetate phosphotransferase, EC 2.7.2.1, 2.7.2.15
   ATP + H+ + Propionate ⇌ ADP + Propionyl phosphate  (cytosol_0)
   Genes: kb|g.3379.peg.219

Subsystem: Propanoate metabolism